One subsystem of AGORA2 Bacillus thuringiensis serovar andalousiensis BGSC 4AW1, a genome-scale metabolic model of Bacillus thuringiensis serovar andalousiensis BGSC 4AW1, version 2.01: 11 reactions and 12 genes.

1. adenylsuccinate lyase, EC 4.3.2.2
   N6-(1,2-Dicarboxyethyl)-AMP <=> AMP + Fumarate  (cytosol)
   Genes: BTHUR0009_RS01550

2. adenylosuccinate lyase, EC 4.3.2.2
   (S)-2-[5-Amino-1-(5-phospho-D-ribosyl)imidazole-4-carboxamido]succinate <=> 5-Amino-1-(5-Phospho-D-ribosyl)imidazole-4-carboxamide + Fumarate  (cytosol)
   Genes: BTHUR0009_RS01550

3. Phosphoribosylaminoimidazolecarboxamide Formyltransferase, EC 2.1.2.3
   10-Formyltetrahydrofolate + 5-Amino-1-(5-Phospho-D-ribosyl)imidazole-4-carboxamide <=> 5-Formamido-1-(5-phospho-D-ribosyl)imidazole-4-carboxamide + 5,6,7,8-Tetrahydrofolate  (cytosol)
   Genes: 527032.3.1303_12.peg

4. IMP Cyclohydrolase, EC 2.1.2.3, 3.5.4.10
   H2O + IMP <=> 5-Formamido-1-(5-phospho-D-ribosyl)imidazole-4-carboxamide  (cytosol)
   Genes: 527032.3.1303_12.peg

5. Glutamine Phosphoribosyldiphosphate Amidotransferase, EC 2.4.2.14
   L-glutamine + H2O + 5-Phospho-alpha-D-ribose 1-diphosphate => L-glutamate + Diphosphate + 5-Phospho-beta-D-ribosylamine  (cytosol)
   Genes: 527032.3.1142.peg or 527032.3.1306.peg

6. phosphoribosylglycinamide synthetase, EC 6.3.4.13
   ATP + Glycine + 5-Phospho-beta-D-ribosylamine => ADP + N1-(5-Phospho-D-ribosyl)glycinamide + H+ + phosphate  (cytosol)
   Genes: 527032.3.1302.peg

7. phosphoribosylglycinamide formyltransferase, irreversible, EC 2.1.2.2
   10-Formyltetrahydrofolate + N1-(5-Phospho-D-ribosyl)glycinamide => N2-Formyl-N1-(5-phospho-D-ribosyl)glycinamide + H+ + 5,6,7,8-Tetrahydrofolate  (cytosol)
   Genes: 527032.3.1304_3.peg

8. Phosphoribosylformylglycinamidine Synthase, EC 6.3.5.3
   ATP + N2-Formyl-N1-(5-phospho-D-ribosyl)glycinamide + L-glutamine + H2O => ADP + 2-(Formamido)-N1-(5-phospho-D-ribosyl)acetamidine + L-glutamate + H+ + phosphate  (cytosol)
   Genes: 527032.3.1143_5.peg or 527032.3.1144_6.peg or 527032.3.1145_7.peg

9. phosphoribosylaminoimidazole synthase, EC 6.3.3.1
   ATP + 2-(Formamido)-N1-(5-phospho-D-ribosyl)acetamidine => ADP + 5-amino-1-(5-phospho-D-ribosyl)imidazole + 2 H+ + phosphate  (cytosol)
   Genes: 527032.3.1305_8.peg

10. Phosphoribosylaminoimidazole carboxylase, EC 4.1.1.21
   5-amino-1-(5-phospho-D-ribosyl)imidazole + ATP + Bicarbonate => 5-amino-1-(5-phospho-D-ribosyl)imidazole-4-carboxylate + ADP + H+ + phosphate  (cytosol)
   Genes: 527032.3.1148_9.peg

11. phosphoribosylaminoimidazolesuccinocarboxamide synthase, EC 6.3.2.6
   5-amino-1-(5-phospho-D-ribosyl)imidazole-4-carboxylate + L-aspartate + ATP => (S)-2-[5-Amino-1-(5-phospho-D-ribosyl)imidazole-4-carboxamido]succinate + ADP + H+ + phosphate  (cytosol)
   Genes: 527032.3.1146_10.peg

Subsystem: Purine synthesis